One subsystem of E. coli iJR904 (bioasp/meneco-pp), a genome-scale metabolic model of an organism or community that the file does not name: 16 reactions.
The model file names no subsystems; reactions are grouped by the subsystem or pathway that their identifiers have in BiGG, VMH, KEGG or MetaCyc, so a group may be only a fragment of its pathway.

- 5-amino-1-(5-phospho-D-ribosyl)imidazole + ATP C10H12N5O13P3 + Bicarbonate → ADP C10H12N5O10P2 + H+ + Phosphate + 5-phosphoribosyl-5-carboxyaminoimidazole in the cytosol. Phosphoribosylaminoimidazole carboxylase (EC 6.3.4.18), no gene assigned.
- 5-amino-1-(5-phospho-D-ribosyl)imidazole-4-carboxylate ⇌ 5-phosphoribosyl-5-carboxyaminoimidazole in the cytosol. Phosphoribosylaminoimidazole carboxylase (mutase rxn) (EC 5.4.99.18), no gene assigned.
- asp-L + Carbamoyl phosphate → H+ + Phosphate + N-Carbamoyl-L-aspartate in the cytosol. Aspartate carbamoyltransferase (EC 2.1.3.2), no gene assigned.
- (S)-Dihydroorotate + H2O ⇌ H+ + N-Carbamoyl-L-aspartate in the cytosol. Dihydroorotase (EC 3.5.2.3), no gene assigned.
- ATP C10H12N5O13P3 + gln-L + H2O + UTP C9H11N2O15P3 → ADP C10H12N5O10P2 + 2 H+ + glu-L + CTP C9H12N3O14P3 + Phosphate in the cytosol. CTP synthase (glutamine) (EC 6.3.4.2), no gene assigned.
- (S)-Dihydroorotate + Ubiquinone-8 → Orotate C5H3N2O4 + Ubiquinol-8 in the cytosol. Dihydoorotic acid dehydrogenase (quinone8), no gene assigned.
- Orotidine 5'-phosphate + Diphosphate ⇌ Orotate C5H3N2O4 + 5-Phospho-alpha-D-ribose 1-diphosphate in the cytosol. Orotate phosphoribosyltransferase (EC 2.4.2.10), no gene assigned.
- gln-L + H2O + 5-Phospho-alpha-D-ribose 1-diphosphate → glu-L + Diphosphate + 5-Phospho-beta-D-ribosylamine in the cytosol. Glutamine phosphoribosyldiphosphate amidotransferase (EC 2.4.2.14), no gene assigned.
- (S)-Dihydroorotate + Menaquinone 8 → Menaquinol 8 + Orotate C5H3N2O4 in the cytosol. Dihydroorotic acid (menaquinone-8), no gene assigned.
- GMP C10H12N5O8P + 2 H+ + NADPH → IMP C10H11N4O8P + NADP+ + Ammonium in the cytosol. GMP reductase (EC 1.7.1.7), no gene assigned.
- asp-L + GTP C10H12N5O14P3 + IMP C10H11N4O8P → 2 H+ + Phosphate + N6-(1,2-Dicarboxyethyl)-AMP + GDP C10H12N5O11P2 in the cytosol. Adenylosuccinate synthase (EC 6.3.4.4), no gene assigned.
- N6-(1,2-Dicarboxyethyl)-AMP ⇌ Fumarate + AMP C10H12N5O7P in the cytosol. Adenylsuccinate lyase (EC 4.3.2.2), no gene assigned.
- (S)-2-[5-Amino-1-(5-phospho-D-ribosyl)imidazole-4-carboxamido]succinate ⇌ 5-Amino-1-(5-Phospho-D-ribosyl)imidazole-4-carboxamide + Fumarate in the cytosol. Adenylosuccinate lyase (EC 4.3.2.2), no gene assigned.
- H2O + IMP C10H11N4O8P ⇌ 5-Formamido-1-(5-phospho-D-ribosyl)imidazole-4-carboxamide in the cytosol. IMP cyclohydrolase (EC 2.1.2.3, 3.5.4.10), no gene assigned.
- 5-amino-1-(5-phospho-D-ribosyl)imidazole-4-carboxylate + asp-L + ATP C10H12N5O13P3 → ADP C10H12N5O10P2 + H+ + Phosphate + (S)-2-[5-Amino-1-(5-phospho-D-ribosyl)imidazole-4-carboxamido]succinate in the cytosol. Phosphoribosylaminoimidazolesuccinocarboxamide synthase (EC 6.3.2.6), no gene assigned.
- ATP C10H12N5O13P3 + N2-Formyl-N1-(5-phospho-D-ribosyl)glycinamide + gln-L + H2O → ADP C10H12N5O10P2 + H+ + glu-L + Phosphate + 2-(Formamido)-N1-(5-phospho-D-ribosyl)acetamidine in the cytosol. Phosphoribosylformylglycinamidine synthase (EC 6.3.5.3), no gene assigned.

Subsystem: Purine and Pyrimidine Biosynthesis